ROS detoxification in Enterococcus faecium EnGen0321
Subsystem of AGORA2 Enterococcus faecium EnGen0321, a genome-scale metabolic model of Enterococcus faecium EnGen0321, version 2.01. It holds 3 reactions and 5 genes.

1. Superoxide Dismutase (SPODM), EC 1.15.1.1
   2 H+ + 2 superoxide → Hydrogen peroxide + O2  (cytosol)
   Genes: UKM_RS12645

2. hydrogen peroxide reductase (thioredoxin) (THIORDXi), EC 1.11.1.7
   Hydrogen peroxide + Reduced thioredoxin → 2 H2O + Oxidized thioredoxin  (cytosol)
   Genes: WP_002287818.1 or UKM_RS13630 or WP_002330699.1

3. Hydrogen-Peroxide:Hydrogen-Peroxide Oxidoreductase Ec:1.11.1.6 (r0010)
   2 Hydrogen peroxide → 2 H2O + O2  (cytosol)
   Genes: UKM_RS06460 or UKM_RS06460

Genes: UKM_RS12645, WP_002287818.1, UKM_RS13630, WP_002330699.1, UKM_RS06460